Lysine metabolism in Sphingomonas wittichii YR128
Subsystem of EMBL GEMs Sphingomonas wittichii YR128, a genome-scale metabolic model of Sphingomonas wittichii YR128. It holds 16 reactions and 8 genes.
The model file names no subsystems; reactions are grouped by the subsystem or pathway that their identifiers have in BiGG, VMH, KEGG or MetaCyc, so a group may be only a fragment of its pathway.

- L-Lysine + O2 => CO2 + H+ + H2O + 5-Aminopentanamide in the cytosol. Lysine oxygenase (EC 1.13.12.2), encoded by WP_037526467.1.
- H2O + 5-Aminopentanamide => 5-Aminopentanoate + Ammonia in the cytosol. APENTAMAH (EC 3.5.1.30), no gene assigned.
- 2-Oxoglutarate + 5-Aminopentanoate <=> L-Glutamate + 5-Oxopentanoate in the cytosol. 5-aminopentanoate:2-oxoglutarate aminotransferase (EC 2.6.1.48), no gene assigned.
- L-Glutamate + 2 Oxoadipate <=> 2-Oxoglutarate + L 2 Aminoadipate in the cytosol. 2 aminoadipate transaminase (EC 2.6.1.39), no gene assigned.
- H2O + NAD+ + 5-Oxopentanoate => 2 H+ + NADH + Glutarate in the cytosol. Glutarate-semialdehyde:NAD+ oxidoreductase (EC 1.2.1.20), encoded by WP_037525115.1 or WP_037527409.1 or WP_037528392.1.
- ATP + CoA + Glutarate => ADP + Phosphate + Glutaryl-CoA in the cytosol. Glutaryl-CoA synthetase (EC 6.2.1.6), encoded by WP_037526833.1.
- FAD + H+ + Glutaryl-CoA => Crotonoyl-CoA + CO2 + FADH2 in the cytosol. Glutaryl-CoA dehydrogenase (citosol) (EC 1.3.99.7), no gene assigned.
- L-Lysine <=> D-Lysine in the cytosol. Lysine racemase (EC 5.1.1.9), no gene assigned.
- Pyruvate + D-Lysine <=> D-Alanine + 6-Amino-2-oxohexanoate in the cytosol. D Lysinepyruvate aminotransferase, no gene assigned.
- 6-Amino-2-oxohexanoate <=> H2O + Delta1-Piperideine-2-carboxylate in the cytosol. PPD2CSPp spontaneous cyclization reaction, no gene assigned.
- H+ + NADPH + Delta1-Piperideine-2-carboxylate => NADP+ + L-Pipecolate in the cytosol. L PipecolateNADP 2 oxidoreductase (EC 1.5.1.21), no gene assigned.
- O2 + L-Pipecolate => H+ + Hydrogen peroxide + 2,3,4,5-Tetrahydropyridine-2-carboxylate in the cytosol. L Pipecolateoxygen 1 6 oxidoreductase (EC 1.5.3.7), encoded by WP_037527329.1.
- H+ + H2O + 2,3,4,5-Tetrahydropyridine-2-carboxylate <=> L 2 Aminoadipate 6 semialdehyde in the cytosol. AAPSAS (EC 1.2.1.31, 1.4.1.18), no gene assigned.
- H2O + NAD+ + L 2 Aminoadipate 6 semialdehyde => 2 H+ + NADH + L 2 Aminoadipate in the cytosol. L-aminoadipate-semialdehyde dehydrogenase (NADH) (EC 1.2.1.31), no gene assigned.
- H+ + 2 Oxoadipate + Lipoamide => CO2 + S-Glutaryldihydrolipoamide in the cytosol. 2 Oxoadipatelipoamde 2 oxidoreductase decarboxylating and acceptor succinylating (EC 1.2.4.2), encoded by WP_037526779.1.
- CoA + S-Glutaryldihydrolipoamide => Dihydrolipoamide + Glutaryl-CoA in the cytosol. Glutaryl CoAdihydrolipoamide S succinyltransferase (EC 2.3.1.61), encoded by WP_037526778.1.